# Biosynthesis of secondary metabolites - Dermacoccus abyssi (part 1 of 2)
KEGG pathway day01110
Organism: Dermacoccus abyssi (Prokaryotes > Bacteria > Actinomycetota > Dermacoccus)
Genes are placed on KEGG's reference pathway by orthology. The organism may not use every step.
Class: Pathway map

## Valine/isoleucine biosynthesis, pyruvate => valine / 2-oxobutanoate => isoleucine (module M00019, complete in this genome)
1) Pyruvate <=> (S)-2-Acetolactate. (S)-2-Acetolactate + CO2 <=> 2 Pyruvate (R00226, EC 2.2.1.6). Catalysed by acetolactate synthase I/II/III large subunit: FV141_04475, FV141_12375; acetolactate synthase I/III small subunit: ilvN (FV141_04480).
2) (S)-2-Acetolactate <=> 3-Hydroxy-3-methyl-2-oxobutanoic acid (R05071, EC 1.1.1.86). Catalysed by ketol-acid reductoisomerase: ilvC (FV141_04485).
3) 3-Hydroxy-3-methyl-2-oxobutanoic acid <=> (R)-2,3-Dihydroxy-3-methylbutanoate. (R)-2,3-Dihydroxy-3-methylbutanoate + NADP+ <=> 3-Hydroxy-3-methyl-2-oxobutanoic acid + NADPH + H+ (R04440, EC 1.1.1.86). Catalysed by ketol-acid reductoisomerase: ilvC.
- Alternative to steps 2-3: (S)-2-Acetolactate => (R)-2,3-Dihydroxy-3-methylbutanoate. (R)-2,3-Dihydroxy-3-methylbutanoate + NADP+ <=> (S)-2-Acetolactate + NADPH + H+ (R04439, EC 1.1.1.86). Catalysed by ketol-acid reductoisomerase: ilvC.
4) (R)-2,3-Dihydroxy-3-methylbutanoate <=> 3-Methyl-2-oxobutanoic acid. (R)-2,3-Dihydroxy-3-methylbutanoate <=> 3-Methyl-2-oxobutanoic acid + H2O (R04441, EC 4.2.1.9). Catalysed by dihydroxy-acid dehydratase: ilvD (FV141_04490).
5) 3-Methyl-2-oxobutanoic acid <=> L-Valine. L-Valine + 2-Oxoglutarate <=> 3-Methyl-2-oxobutanoic acid + L-Glutamate (R01214, EC 2.6.1.42). Catalysed by branched-chain amino acid aminotransferase: FV141_04505, FV141_06040.
6) New starting compound: 2-Oxobutanoate <=> (S)-2-Aceto-2-hydroxybutanoate. Pyruvate + 2-Oxobutanoate <=> (S)-2-Aceto-2-hydroxybutanoate + CO2 (R08648, EC 2.2.1.6). Catalysed by acetolactate synthase I/II/III large subunit: FV141_04475, FV141_12375; acetolactate synthase I/III small subunit: ilvN.
7) (S)-2-Aceto-2-hydroxybutanoate <=> (R)-3-Hydroxy-3-methyl-2-oxopentanoate (R05069, EC 1.1.1.86). Catalysed by ketol-acid reductoisomerase: ilvC.
8) (R)-3-Hydroxy-3-methyl-2-oxopentanoate <=> (R)-2,3-Dihydroxy-3-methylpentanoate. (R)-2,3-Dihydroxy-3-methylpentanoate + NADP+ <=> (R)-3-Hydroxy-3-methyl-2-oxopentanoate + NADPH + H+ (R05068, EC 1.1.1.86). Catalysed by ketol-acid reductoisomerase: ilvC.
9) (R)-2,3-Dihydroxy-3-methylpentanoate <=> (S)-3-Methyl-2-oxopentanoic acid. (R)-2,3-Dihydroxy-3-methylpentanoate <=> (S)-3-Methyl-2-oxopentanoic acid + H2O (R05070, EC 4.2.1.9). Catalysed by dihydroxy-acid dehydratase: ilvD.
10) (S)-3-Methyl-2-oxopentanoic acid <=> L-Isoleucine. L-Isoleucine + 2-Oxoglutarate <=> (S)-3-Methyl-2-oxopentanoic acid + L-Glutamate (R02199, EC 2.6.1.42). Catalysed by branched-chain amino acid aminotransferase: FV141_04505, FV141_06040.

## Histidine biosynthesis, PRPP => histidine (module M00026, complete in this genome)
1) 5-Phospho-alpha-D-ribose 1-diphosphate <=> 1-(5-Phospho-D-ribosyl)-ATP. 1-(5-Phospho-D-ribosyl)-ATP + Diphosphate <=> ATP + 5-Phospho-alpha-D-ribose 1-diphosphate (R01071, EC 2.4.2.17). Catalysed by ATP phosphoribosyltransferase: FV141_07445.
2) 1-(5-Phospho-D-ribosyl)-ATP <=> Phosphoribosyl-AMP. 1-(5-Phospho-D-ribosyl)-ATP + H2O <=> Phosphoribosyl-AMP + Diphosphate (R04035, EC 3.6.1.31). Catalysed by phosphoribosyl-ATP pyrophosphohydrolase: FV141_07450.
3) Phosphoribosyl-AMP <=> 5-(5-Phospho-D-ribosylaminoformimino)-1-(5-phosphoribosyl)-imidazole-4-carboxamide. Phosphoribosyl-AMP + H2O <=> 5-(5-Phospho-D-ribosylaminoformimino)-1-(5-phosphoribosyl)-imidazole-4-carboxamide (R04037, EC 3.5.4.19). Catalysed by phosphoribosyl-AMP cyclohydrolase: hisI (FV141_07390).
4) 5-(5-Phospho-D-ribosylaminoformimino)-1-(5-phosphoribosyl)-imidazole-4-carboxamide <=> N-(5'-Phospho-D-1'-ribulosylformimino)-5-amino-1-(5''-phospho-D-ribosyl)-4-imidazolecarboxamide (R04640, EC 5.3.1.16). Catalysed by phosphoribosyl isomerase A: priA (FV141_07925).
5) N-(5'-Phospho-D-1'-ribulosylformimino)-5-amino-1-(5''-phospho-D-ribosyl)-4-imidazolecarboxamide <=> D-erythro-1-(Imidazol-4-yl)glycerol 3-phosphate. N-(5'-Phospho-D-1'-ribulosylformimino)-5-amino-1-(5''-phospho-D-ribosyl)-4-imidazolecarboxamide + L-Glutamine <=> D-erythro-1-(Imidazol-4-yl)glycerol 3-phosphate + 1-(5'-Phosphoribosyl)-5-amino-4-imidazolecarboxamide + L-Glutamate (R04558, EC 4.3.2.10). Catalysed by imidazole glycerol-phosphate synthase subunit HisF: hisF (FV141_07430); imidazole glycerol-phosphate synthase subunit HisH: hisH (FV141_07930).
6) D-erythro-1-(Imidazol-4-yl)glycerol 3-phosphate <=> 3-(Imidazol-4-yl)-2-oxopropyl phosphate. D-erythro-1-(Imidazol-4-yl)glycerol 3-phosphate <=> 3-(Imidazol-4-yl)-2-oxopropyl phosphate + H2O (R03457, EC 4.2.1.19). Catalysed by imidazoleglycerol-phosphate dehydratase: hisB (FV141_07940).
7) 3-(Imidazol-4-yl)-2-oxopropyl phosphate <=> L-Histidinol phosphate. L-Histidinol phosphate + 2-Oxoglutarate <=> 3-(Imidazol-4-yl)-2-oxopropyl phosphate + L-Glutamate (R03243, EC 2.6.1.9). Catalysed by histidinol-phosphate aminotransferase: hisC (FV141_01430), FV141_07945.
8) L-Histidinol phosphate <=> L-Histidinol. L-Histidinol phosphate + H2O <=> L-Histidinol + Orthophosphate (R03013, EC 3.1.3.15). Catalysed by histidinol-phosphatase: hisN (FV141_04010).
9) L-Histidinol <=> L-Histidinal. L-Histidinol + NAD+ <=> L-Histidinal + NADH + H+ (R03012, EC 1.1.1.23). Catalysed by histidinol dehydrogenase: hisD (FV141_07950).
10) L-Histidinal <=> L-Histidine. L-Histidinal + H2O + NAD+ <=> L-Histidine + NADH + H+ (R01163, EC 1.1.1.23). Catalysed by histidinol dehydrogenase: hisD.

## C5 isoprenoid biosynthesis, non-mevalonate pathway (module M00096, complete in this genome)
1) D-Glyceraldehyde 3-phosphate + Pyruvate <=> 1-Deoxy-D-xylulose 5-phosphate. Pyruvate + D-Glyceraldehyde 3-phosphate <=> 1-Deoxy-D-xylulose 5-phosphate + CO2 (R05636, EC 2.2.1.7). Catalysed by 1-deoxy-D-xylulose-5-phosphate synthase: dxs (FV141_05850).
2) 1-Deoxy-D-xylulose 5-phosphate <=> 2-C-Methyl-D-erythritol 4-phosphate. 2-C-Methyl-D-erythritol 4-phosphate + NADP+ <=> 1-Deoxy-D-xylulose 5-phosphate + NADPH + H+ (R05688, EC 1.1.1.267). Catalysed by 1-deoxy-D-xylulose-5-phosphate reductoisomerase: FV141_08645.
3) 2-C-Methyl-D-erythritol 4-phosphate <=> 4-(Cytidine 5'-diphospho)-2-C-methyl-D-erythritol. 2-C-Methyl-D-erythritol 4-phosphate + CTP <=> 4-(Cytidine 5'-diphospho)-2-C-methyl-D-erythritol + Diphosphate (R05633, EC 2.7.7.60). Catalysed by 2-C-methyl-D-erythritol 4-phosphate cytidylyltransferase: FV141_11000.
4) 4-(Cytidine 5'-diphospho)-2-C-methyl-D-erythritol <=> 2-Phospho-4-(cytidine 5'-diphospho)-2-C-methyl-D-erythritol. 4-(Cytidine 5'-diphospho)-2-C-methyl-D-erythritol + ATP <=> 2-Phospho-4-(cytidine 5'-diphospho)-2-C-methyl-D-erythritol + ADP (R05634, EC 2.7.1.148). Catalysed by 4-diphosphocytidyl-2-C-methyl-D-erythritol kinase: FV141_10520.
5) 2-Phospho-4-(cytidine 5'-diphospho)-2-C-methyl-D-erythritol <=> 2-C-Methyl-D-erythritol 2,4-cyclodiphosphate. 2-Phospho-4-(cytidine 5'-diphospho)-2-C-methyl-D-erythritol <=> 2-C-Methyl-D-erythritol 2,4-cyclodiphosphate + CMP (R05637, EC 4.6.1.12). Catalysed by 2-C-methyl-D-erythritol 2,4-cyclodiphosphate synthase: FV141_10995.
6) 2-C-Methyl-D-erythritol 2,4-cyclodiphosphate <=> 1-Hydroxy-2-methyl-2-butenyl 4-diphosphate. 2-C-Methyl-D-erythritol 2,4-cyclodiphosphate + 2 Reduced ferredoxin <=> 1-Hydroxy-2-methyl-2-butenyl 4-diphosphate + H2O + 2 Oxidized ferredoxin (R08689, EC 1.17.7.1). Catalysed by (E)-4-hydroxy-3-methylbut-2-enyl-diphosphate synthase: ispG (FV141_08630). Alternatively: 1-Hydroxy-2-methyl-2-butenyl 4-diphosphate + H2O + Oxidized flavodoxin <=> 2-C-Methyl-D-erythritol 2,4-cyclodiphosphate + Reduced flavodoxin (R10859, EC 1.17.7.3). Catalysed by (E)-4-hydroxy-3-methylbut-2-enyl-diphosphate synthase: ispG.
7) 1-Hydroxy-2-methyl-2-butenyl 4-diphosphate <=> Isopentenyl diphosphate. 1-Hydroxy-2-methyl-2-butenyl 4-diphosphate + 2 Reduced ferredoxin + 2 H+ <=> Isopentenyl diphosphate + 2 Oxidized ferredoxin + H2O (R05884, EC 1.17.7.4). Catalysed by 4-hydroxy-3-methylbut-2-en-1-yl diphosphate reductase: FV141_03450.
8) Isopentenyl diphosphate <=> Dimethylallyl diphosphate (R01123, EC 5.3.3.2). Catalysed by isopentenyl-diphosphate Delta-isomerase: FV141_01790.

## Shikimate pathway, phosphoenolpyruvate + erythrose-4P => chorismate (module M00022, complete in this genome)
1) Phosphoenolpyruvate + D-Erythrose 4-phosphate <=> 2-Dehydro-3-deoxy-D-arabino-heptonate 7-phosphate. Phosphoenolpyruvate + D-Erythrose 4-phosphate + H2O <=> 2-Dehydro-3-deoxy-D-arabino-heptonate 7-phosphate + Orthophosphate (R01826, EC 2.5.1.54). Catalysed by 3-deoxy-7-phosphoheptulonate synthase: FV141_05515.
2) 2-Dehydro-3-deoxy-D-arabino-heptonate 7-phosphate <=> 3-Dehydroquinate. 2-Dehydro-3-deoxy-D-arabino-heptonate 7-phosphate <=> 3-Dehydroquinate + Orthophosphate (R03083, EC 4.2.3.4). Catalysed by 3-dehydroquinate synthase: FV141_07585.
3) 3-Dehydroquinate <=> 3-Dehydroshikimate. 3-Dehydroquinate <=> 3-Dehydroshikimate + H2O (R03084, EC 4.2.1.10). Catalysed by 3-dehydroquinate dehydratase II: aroQ (FV141_01505).
4) 3-Dehydroshikimate <=> Shikimate. Reaction R02413. No gene is listed for this step.
5) Shikimate <=> Shikimate 3-phosphate. ATP + Shikimate <=> ADP + Shikimate 3-phosphate (R02412, EC 2.7.1.71). Catalysed by shikimate kinase: FV141_07590.
6) Shikimate 3-phosphate <=> 5-O-(1-Carboxyvinyl)-3-phosphoshikimate. Phosphoenolpyruvate + Shikimate 3-phosphate <=> Orthophosphate + 5-O-(1-Carboxyvinyl)-3-phosphoshikimate (R03460, EC 2.5.1.19). Catalysed by 3-phosphoshikimate 1-carboxyvinyltransferase: aroA (FV141_04025).
7) 5-O-(1-Carboxyvinyl)-3-phosphoshikimate <=> Chorismate. 5-O-(1-Carboxyvinyl)-3-phosphoshikimate <=> Chorismate + Orthophosphate (R01714, EC 4.2.3.5). Catalysed by chorismate synthase: aroC (FV141_07595).

## Glyoxylate cycle (module M00012, complete in this genome)
1) Acetyl-CoA + Oxaloacetate <=> Citrate. Citrate + CoA <=> Acetyl-CoA + H2O + Oxaloacetate (R00351, EC 2.3.3.1). Catalysed by citrate synthase: FV141_03715.
2) Citrate <=> cis-Aconitate. Citrate <=> cis-Aconitate + H2O (R01325, EC 4.2.1.3). Catalysed by aconitate hydratase: acnA (FV141_05795).
3) cis-Aconitate <=> Isocitrate. Isocitrate <=> cis-Aconitate + H2O (R01900, EC 4.2.1.3). Catalysed by aconitate hydratase: acnA.
4) Isocitrate <=> Glyoxylate. Isocitrate <=> Succinate + Glyoxylate (R00479, EC 4.1.3.1). Catalysed by isocitrate/methylisocitrate lyase: aceA (FV141_08805).
5) Acetyl-CoA + Glyoxylate <=> (S)-Malate. (S)-Malate + CoA <=> Acetyl-CoA + H2O + Glyoxylate (R00472, EC 2.3.3.9). Catalysed by malate synthase: aceB (FV141_08810), FV141_13095.
6) (S)-Malate <=> Oxaloacetate. (S)-Malate + NAD+ <=> Oxaloacetate + NADH + H+ (R00342, EC 1.1.1.37). Catalysed by malate dehydrogenase: FV141_03375.

## Threonine biosynthesis, aspartate => homoserine => threonine (module M00018, complete in this genome)
1) L-Aspartate <=> 4-Phospho-L-aspartate. ATP + L-Aspartate <=> ADP + 4-Phospho-L-aspartate (R00480, EC 2.7.2.4). Catalysed by aspartate kinase: FV141_12460.
2) 4-Phospho-L-aspartate <=> L-Aspartate 4-semialdehyde. L-Aspartate 4-semialdehyde + Orthophosphate + NADP+ <=> 4-Phospho-L-aspartate + NADPH + H+ (R02291, EC 1.2.1.11). Catalysed by aspartate-semialdehyde dehydrogenase: FV141_12450, FV141_12455.
3) L-Aspartate 4-semialdehyde <=> L-Homoserine. L-Homoserine + NAD+ <=> L-Aspartate 4-semialdehyde + NADH + H+ (R01773, EC 1.1.1.3). Catalysed by homoserine dehydrogenase: FV141_04125. Alternatively: L-Homoserine + NADP+ <=> L-Aspartate 4-semialdehyde + NADPH + H+ (R01775, EC 1.1.1.3). Catalysed by homoserine dehydrogenase: FV141_04125.
4) L-Homoserine <=> O-Phospho-L-homoserine. ATP + L-Homoserine <=> ADP + O-Phospho-L-homoserine (R01771, EC 2.7.1.39). Catalysed by homoserine kinase: thrB (FV141_04135).
5) O-Phospho-L-homoserine <=> L-Threonine. O-Phospho-L-homoserine + H2O <=> L-Threonine + Orthophosphate (R01466, EC 4.2.3.1). Catalysed by threonine synthase: FV141_04130, FV141_06500.

## Lycopene biosynthesis, geranylgeranyl-PP => lycopene (module M00097, complete in this genome)
1) Geranylgeranyl diphosphate <=> Prephytoene diphosphate. 2 Geranylgeranyl diphosphate <=> Diphosphate + Prephytoene diphosphate (R02065, EC 2.5.1.32). Catalysed by 15-cis-phytoene synthase: FV141_01760.
2) Prephytoene diphosphate <=> 15-cis-Phytoene. Prephytoene diphosphate <=> Diphosphate + 15-cis-Phytoene (R04218, EC 2.5.1.32). Catalysed by 15-cis-phytoene synthase: FV141_01760.
3) 15-cis-Phytoene <=> 15,9'-dicis-Phytofluene. Reaction R09653. No gene is listed for this step.
4) 15,9'-dicis-Phytofluene <=> 9,15,9'-tricis-zeta-Carotene. Reaction R09654. No gene is listed for this step.
5) 9,15,9'-tricis-zeta-Carotene <=> 9,9'-dicis-zeta-Carotene. Reaction R09655. No gene is listed for this step.
6) 9,9'-dicis-zeta-Carotene <=> 7,9,9'-tricis-Neurosporene. Reaction R09656. No gene is listed for this step.
7) 7,9,9'-tricis-Neurosporene <=> 7,9,7',9'-tetracis-Lycopene. Reaction R09658. No gene is listed for this step.
8) 7,9,7',9'-tetracis-Lycopene <=> Lycopene. Reaction R07512. No gene is listed for this step.
9) From the product of step 2: 15-cis-Phytoene <=> all-trans-Phytofluene. 15-cis-Phytoene + Acceptor <=> all-trans-Phytofluene + Reduced acceptor (R09692, EC 1.3.99.28, 1.3.99.29, 1.3.99.31). Catalysed by phytoene desaturase: crtI (FV141_01795).
10) all-trans-Phytofluene <=> all-trans-zeta-Carotene. all-trans-Phytofluene + Acceptor <=> all-trans-zeta-Carotene + Reduced acceptor (R04787, EC 1.3.99.28, 1.3.99.29, 1.3.99.31). Catalysed by phytoene desaturase: crtI.
11) all-trans-zeta-Carotene <=> all-trans-Neurosporene. all-trans-zeta-Carotene + Reduced acceptor + Oxygen <=> all-trans-Neurosporene + 2 H2O + Acceptor (R04798, EC 1.3.99.26, 1.3.99.28, 1.3.99.31). Catalysed by phytoene desaturase: crtI.
12) all-trans-Neurosporene <=> Lycopene. all-trans-Neurosporene + Reduced acceptor + Oxygen <=> Lycopene + Acceptor + 2 H2O (R04800, EC 1.3.99.26, 1.3.99.31). Catalysed by phytoene desaturase: crtI.

## Pantothenate biosynthesis, valine/L-aspartate => pantothenate (module M00119, complete in this genome)
1) L-Valine <=> 3-Methyl-2-oxobutanoic acid. Reaction R01214 (FV141_04505, FV141_06040), as in step 5 of module M00019.
2) 3-Methyl-2-oxobutanoic acid <=> 2-Dehydropantoate. 5,10-Methylenetetrahydrofolate + 3-Methyl-2-oxobutanoic acid + H2O <=> Tetrahydrofolate + 2-Dehydropantoate (R01226, EC 2.1.2.11). Catalysed by 3-methyl-2-oxobutanoate hydroxymethyltransferase: panB (FV141_07970).
3) 2-Dehydropantoate <=> (R)-Pantoate. (R)-Pantoate + NADP+ <=> 2-Dehydropantoate + NADPH + H+ (R02472, EC 1.1.1.169). Catalysed by 2-dehydropantoate 2-reductase: FV141_11880.
4) New starting compound: L-Aspartate <=> beta-Alanine. L-Aspartate <=> beta-Alanine + CO2 (R00489, EC 4.1.1.11). Catalysed by aspartate 1-decarboxylase: FV141_03640.
5) (R)-Pantoate + beta-Alanine <=> Pantothenate. ATP + (R)-Pantoate + beta-Alanine <=> AMP + Diphosphate + Pantothenate (R02473, EC 6.3.2.1). Catalysed by pantoate--beta-alanine ligase: FV141_11920.

## Leucine biosynthesis, 2-oxoisovalerate => 2-oxoisocaproate (module M00432, complete in this genome)
1) 3-Methyl-2-oxobutanoic acid + Acetyl-CoA <=> alpha-Isopropylmalate. alpha-Isopropylmalate + CoA <=> Acetyl-CoA + 3-Methyl-2-oxobutanoic acid + H2O (R01213, EC 2.3.3.13). Catalysed by 2-isopropylmalate synthase: leuA (FV141_08265).
2) alpha-Isopropylmalate <=> (2R,3S)-3-Isopropylmalate. alpha-Isopropylmalate <=> 2-Isopropylmaleate + H2O (R03968, EC 4.2.1.33). Catalysed by 3-isopropylmalate/(R)-2-methylmalate dehydratase large subunit: leuC (FV141_08980); 3-isopropylmalate/(R)-2-methylmalate dehydratase small subunit: leuD (FV141_08975). Then: (2R,3S)-3-Isopropylmalate <=> 2-Isopropylmaleate + H2O (R04001, EC 4.2.1.33). Catalysed by 3-isopropylmalate/(R)-2-methylmalate dehydratase large subunit: leuC; 3-isopropylmalate/(R)-2-methylmalate dehydratase small subunit: leuD.
3) (2R,3S)-3-Isopropylmalate => 4-Methyl-2-oxopentanoate. (2R,3S)-3-Isopropylmalate + NAD+ <=> (2S)-2-Isopropyl-3-oxosuccinate + NADH + H+ (R04426, EC 1.1.1.85). Catalysed by 3-isopropylmalate dehydrogenase: FV141_04500. Then: 4-Methyl-2-oxopentanoate + CO2 <=> (2S)-2-Isopropyl-3-oxosuccinate (R01652). Non-enzymatic.

## dTDP-L-Rha biosynthesis, Glc-1P => dTDP-L-Rha (module M00793, complete in this genome)
1) D-Glucose 1-phosphate <=> dTDP-glucose. dTTP + D-Glucose 1-phosphate <=> Diphosphate + dTDP-glucose (R02328, EC 2.7.7.24). Catalysed by glucose-1-phosphate thymidylyltransferase: rfbA (FV141_09910).
2) dTDP-glucose <=> dTDP-4-oxo-6-deoxy-D-glucose. dTDP-glucose <=> dTDP-4-oxo-6-deoxy-D-glucose + H2O (R06513, EC 4.2.1.46). Catalysed by dTDP-glucose 4,6-dehydratase: FV141_07195, rfbB (FV141_09915).
3) dTDP-4-oxo-6-deoxy-D-glucose <=> dTDP-4-dehydro-beta-L-rhamnose (R06514, EC 5.1.3.13). Catalysed by dTDP-4-dehydrorhamnose 3,5-epimerase: FV141_09905.
4) dTDP-4-dehydro-beta-L-rhamnose <=> dTDP-L-rhamnose. dTDP-L-rhamnose + NADP+ <=> dTDP-4-dehydro-beta-L-rhamnose + NADPH + H+ (R02777, EC 1.1.1.133). Catalysed by dTDP-4-dehydrorhamnose reductase: rfbD (FV141_09920).

## C10-C20 isoprenoid biosynthesis, bacteria (module M00364, complete in this genome)
1) Dimethylallyl diphosphate + Isopentenyl diphosphate <=> Geranyl diphosphate. Dimethylallyl diphosphate + Isopentenyl diphosphate <=> Diphosphate + Geranyl diphosphate (R01658, EC 2.5.1.1). Catalysed by geranylgeranyl diphosphate synthase, type I: FV141_01785, FV141_05535.
2) Geranyl diphosphate + Isopentenyl diphosphate <=> trans,trans-Farnesyl diphosphate. Geranyl diphosphate + Isopentenyl diphosphate <=> Diphosphate + trans,trans-Farnesyl diphosphate (R02003, EC 2.5.1.10). Catalysed by geranylgeranyl diphosphate synthase, type I: FV141_01785, FV141_05535.
3) trans,trans-Farnesyl diphosphate + Isopentenyl diphosphate <=> Geranylgeranyl diphosphate. trans,trans-Farnesyl diphosphate + Isopentenyl diphosphate <=> Diphosphate + Geranylgeranyl diphosphate (R02061, EC 2.5.1.29). Catalysed by geranylgeranyl diphosphate synthase, type I: FV141_01785, FV141_05535.

## Cysteine biosynthesis, serine => cysteine (module M00021, complete in this genome)
1) L-Serine <=> O-Acetyl-L-serine. L-Serine + Acetyl-CoA <=> O-Acetyl-L-serine + CoA (R00586, EC 2.3.1.30). Catalysed by serine O-acetyltransferase: cysE (FV141_01585).
2) O-Acetyl-L-serine + Hydrogen sulfide <=> L-Cysteine. O-Acetyl-L-serine + Hydrogen sulfide <=> L-Cysteine + Acetate (R00897, EC 2.5.1.47). Catalysed by cysteine synthase: cysK (FV141_01580).

## Heme biosynthesis, plants and bacteria, glutamate => heme (module M00121, partly present)
1) L-Glutamate <=> L-Glutamyl-tRNA(Glu). tRNA(Glu) + L-Glutamate + ATP <=> L-Glutamyl-tRNA(Glu) + Diphosphate + AMP (R05578, EC 6.1.1.17). Catalysed by glutamyl-tRNA synthetase: FV141_09000.
2) L-Glutamyl-tRNA(Glu) <=> (S)-4-Amino-5-oxopentanoate. L-Glutamyl-tRNA(Glu) + NADPH + H+ <=> (S)-4-Amino-5-oxopentanoate + tRNA(Glu) + NADP+ (R04109, EC 1.2.1.70). Catalysed by glutamyl-tRNA reductase: FV141_11775.
3) (S)-4-Amino-5-oxopentanoate <=> 5-Aminolevulinate. 5-Aminolevulinate <=> (S)-4-Amino-5-oxopentanoate (R02272, EC 5.4.3.8). Catalysed by glutamate-1-semialdehyde 2,1-aminomutase: hemL (FV141_11730).
4) 5-Aminolevulinate <=> Porphobilinogen. 2 5-Aminolevulinate <=> Porphobilinogen + 2 H2O (R00036, EC 4.2.1.24). Catalysed by porphobilinogen synthase: hemB (FV141_11760).
5) Porphobilinogen <=> Hydroxymethylbilane. 4 Porphobilinogen + H2O <=> Hydroxymethylbilane + 4 Ammonia (R00084, EC 2.5.1.61). Catalysed by hydroxymethylbilane synthase: hemC (FV141_11770).
6) Hydroxymethylbilane <=> Uroporphyrinogen III. Hydroxymethylbilane <=> Uroporphyrinogen III + H2O (R03165, EC 4.2.1.75). Catalysed by uroporphyrinogen-III synthase: FV141_02725; uroporphyrinogen III methyltransferase / synthase: FV141_11765.
7) Uroporphyrinogen III <=> Coproporphyrinogen III. Uroporphyrinogen III <=> Coproporphyrinogen III + 4 CO2 (R03197, EC 4.1.1.37). Catalysed by uroporphyrinogen decarboxylase: hemE (FV141_05900).
8) Coproporphyrinogen III <=> Protoporphyrinogen IX. Reaction R03220 or R06895. No gene is listed for this step.
9) Protoporphyrinogen IX <=> Protoporphyrin. Protoporphyrinogen IX + 3 Oxygen <=> Protoporphyrin + 3 Hydrogen peroxide (R03222, EC 1.3.3.4). Catalysed by protoporphyrinogen/coproporphyrinogen III oxidase: hemG (FV141_05925).
10) Protoporphyrin <=> Heme. Protoporphyrin + Fe2+ <=> Heme + 2 H+ (R00310, EC 4.98.1.1). Catalysed by protoporphyrin/coproporphyrin ferrochelatase: FV141_05745.

## Riboflavin biosynthesis, plants and bacteria, GTP => riboflavin/FMN/FAD (module M00125, partly present)
1) GTP <=> 2,5-Diamino-6-(5-phospho-D-ribosylamino)pyrimidin-4(3H)-one. GTP + 4 H2O <=> Formate + 2,5-Diamino-6-(5-phospho-D-ribosylamino)pyrimidin-4(3H)-one + 2 Orthophosphate (R00425, EC 3.5.4.25). Catalysed by 3,4-dihydroxy 2-butanone 4-phosphate synthase / GTP cyclohydrolase II: ribB (FV141_07460).
2) 2,5-Diamino-6-(5-phospho-D-ribosylamino)pyrimidin-4(3H)-one <=> 5-Amino-6-(5'-phosphoribosylamino)uracil. 2,5-Diamino-6-(5-phospho-D-ribosylamino)pyrimidin-4(3H)-one + H2O <=> 5-Amino-6-(5'-phosphoribosylamino)uracil + Ammonia (R03459, EC 3.5.4.26). Catalysed by diaminohydroxyphosphoribosylaminopyrimidine deaminase / 5-amino-6-(5-phosphoribosylamino)uracil reductase: ribD (FV141_07475).
3) 5-Amino-6-(5'-phosphoribosylamino)uracil <=> 5-Amino-6-(5'-phospho-D-ribitylamino)uracil. 5-Amino-6-(5'-phospho-D-ribitylamino)uracil + NADP+ <=> 5-Amino-6-(5'-phosphoribosylamino)uracil + NADPH + H+ (R03458, EC 1.1.1.193). Catalysed by diaminohydroxyphosphoribosylaminopyrimidine deaminase / 5-amino-6-(5-phosphoribosylamino)uracil reductase: ribD.
4) 5-Amino-6-(5'-phospho-D-ribitylamino)uracil <=> 5-Amino-6-(1-D-ribitylamino)uracil. Reaction R07280. No gene is listed for this step.
5) New starting compound: D-Ribulose 5-phosphate <=> L-3,4-Dihydroxybutan-2-one 4-phosphate. D-Ribulose 5-phosphate <=> L-3,4-Dihydroxybutan-2-one 4-phosphate + Formate (R07281, EC 4.1.99.12). Catalysed by 3,4-dihydroxy 2-butanone 4-phosphate synthase / GTP cyclohydrolase II: ribB.
6) 5-Amino-6-(1-D-ribitylamino)uracil + L-3,4-Dihydroxybutan-2-one 4-phosphate <=> 6,7-Dimethyl-8-(D-ribityl)lumazine. 5-Amino-6-(1-D-ribitylamino)uracil + L-3,4-Dihydroxybutan-2-one 4-phosphate <=> 6,7-Dimethyl-8-(D-ribityl)lumazine + 2 H2O + Orthophosphate (R04457, EC 2.5.1.78). Catalysed by 6,7-dimethyl-8-ribityllumazine synthase: FV141_07455.
7) 6,7-Dimethyl-8-(D-ribityl)lumazine <=> Riboflavin. 2 6,7-Dimethyl-8-(D-ribityl)lumazine <=> Riboflavin + 5-Amino-6-(1-D-ribitylamino)uracil (R00066, EC 2.5.1.9). Catalysed by riboflavin synthase: FV141_07470.
8) Riboflavin <=> FMN. ATP + Riboflavin <=> ADP + FMN (R00549, EC 2.7.1.26). Catalysed by riboflavin kinase / FMN adenylyltransferase: FV141_08505.
9) FMN <=> FAD. ATP + FMN <=> Diphosphate + FAD (R00161, EC 2.7.7.2). Catalysed by riboflavin kinase / FMN adenylyltransferase: FV141_08505.

## Lysine biosynthesis, DAP aminotransferase pathway, aspartate => lysine (module M00527, partly present)
1) L-Aspartate <=> 4-Phospho-L-aspartate. Reaction R00480 (FV141_12460), as in step 1 of module M00018.
2) 4-Phospho-L-aspartate <=> L-Aspartate 4-semialdehyde. Reaction R02291 (FV141_12450, FV141_12455), as in step 2 of module M00018.
3) L-Aspartate 4-semialdehyde <=> (2S,4S)-4-Hydroxy-2,3,4,5-tetrahydrodipicolinate. L-Aspartate 4-semialdehyde + Pyruvate <=> (2S,4S)-4-Hydroxy-2,3,4,5-tetrahydrodipicolinate + H2O (R10147, EC 4.3.3.7). Catalysed by 4-hydroxy-tetrahydrodipicolinate synthase: dapA (FV141_04925).
4) (2S,4S)-4-Hydroxy-2,3,4,5-tetrahydrodipicolinate <=> 2,3,4,5-Tetrahydrodipicolinate. 2,3,4,5-Tetrahydrodipicolinate + NAD+ + H2O <=> (2S,4S)-4-Hydroxy-2,3,4,5-tetrahydrodipicolinate + NADH + H+ (R04198, EC 1.17.1.8). Catalysed by 4-hydroxy-tetrahydrodipicolinate reductase: FV141_04865. Alternatively: 2,3,4,5-Tetrahydrodipicolinate + NADP+ + H2O <=> (2S,4S)-4-Hydroxy-2,3,4,5-tetrahydrodipicolinate + NADPH + H+ (R04199, EC 1.17.1.8). Catalysed by 4-hydroxy-tetrahydrodipicolinate reductase: FV141_04865.
5) 2,3,4,5-Tetrahydrodipicolinate <=> LL-2,6-Diaminoheptanedioate. Reaction R07613. No gene is listed for this step.
6) LL-2,6-Diaminoheptanedioate <=> meso-2,6-Diaminoheptanedioate (R02735, EC 5.1.1.7). Catalysed by diaminopimelate epimerase: FV141_05030.
7) meso-2,6-Diaminoheptanedioate <=> L-Lysine. meso-2,6-Diaminoheptanedioate <=> L-Lysine + CO2 (R00451, EC 4.1.1.20). Catalysed by diaminopimelate decarboxylase: lysA (FV141_04120).

## Menaquinone biosynthesis, chorismate (+ polyprenyl-PP) => menaquinol (module M00116, partly present)
1) Chorismate <=> Isochorismate (R01717, EC 5.4.4.2). Catalysed by menaquinone-specific isochorismate synthase: FV141_02860.
2) Isochorismate <=> 2-Succinyl-5-enolpyruvyl-6-hydroxy-3-cyclohexene-1-carboxylate. Isochorismate + 2-Oxoglutarate <=> 2-Succinyl-5-enolpyruvyl-6-hydroxy-3-cyclohexene-1-carboxylate + CO2 (R08165, EC 2.2.1.9). Catalysed by 2-succinyl-5-enolpyruvyl-6-hydroxy-3-cyclohexene-1-carboxylate synthase: menD (FV141_02850).
3) 2-Succinyl-5-enolpyruvyl-6-hydroxy-3-cyclohexene-1-carboxylate <=> (1R,6R)-6-Hydroxy-2-succinylcyclohexa-2,4-diene-1-carboxylate. Reaction R08166. No gene is listed for this step.
4) (1R,6R)-6-Hydroxy-2-succinylcyclohexa-2,4-diene-1-carboxylate <=> 2-Succinylbenzoate. 2-Succinylbenzoate + H2O <=> (1R,6R)-6-Hydroxy-2-succinylcyclohexa-2,4-diene-1-carboxylate (R04031, EC 4.2.1.113). Catalysed by o-succinylbenzoate synthase: FV141_11605.
5) 2-Succinylbenzoate <=> 2-Succinylbenzoyl-CoA. ATP + 2-Succinylbenzoate + CoA <=> AMP + Diphosphate + 2-Succinylbenzoyl-CoA (R04030, EC 6.2.1.26). Catalysed by o-succinylbenzoate---CoA ligase: FV141_11665.
6) 2-Succinylbenzoyl-CoA <=> 1,4-Dihydroxy-2-naphthoyl-CoA. 2-Succinylbenzoyl-CoA <=> 1,4-Dihydroxy-2-naphthoyl-CoA + H2O (R07263, EC 4.1.3.36). Catalysed by naphthoate synthase: FV141_11645.
7) 1,4-Dihydroxy-2-naphthoyl-CoA <=> 1,4-Dihydroxy-2-naphthoate. Reaction R07262. No gene is listed for this step.
8) 1,4-Dihydroxy-2-naphthoate + all-trans-Polyprenyl diphosphate <=> Demethylmenaquinol. all-trans-Polyprenyl diphosphate + 1,4-Dihydroxy-2-naphthoate <=> Demethylmenaquinol + Diphosphate + CO2 (R10757, EC 2.5.1.74). Catalysed by 1,4-dihydroxy-2-naphthoate polyprenyltransferase: FV141_11670.
9) Demethylmenaquinol <=> Menaquinol. Demethylmenaquinol + S-Adenosyl-L-methionine <=> Menaquinol + S-Adenosyl-L-homocysteine (R09736, EC 2.1.1.163). Catalysed by demethylmenaquinone methyltransferase / 2-methoxy-6-polyprenyl-1,4-benzoquinol methylase: FV141_02865.

## Tryptophan biosynthesis, chorismate => tryptophan (module M00023, partly present)
1) Chorismate <=> Anthranilate. Chorismate + Ammonia <=> Anthranilate + Pyruvate + H2O (R00985, EC 4.1.3.27). Catalysed by anthranilate synthase component I: FV141_07385. Alternatively: Chorismate + L-Glutamine <=> Anthranilate + Pyruvate + L-Glutamate (R00986, EC 4.1.3.27). Catalysed by anthranilate synthase component I: FV141_07385.
2) Anthranilate <=> N-(5-Phospho-D-ribosyl)anthranilate. N-(5-Phospho-D-ribosyl)anthranilate + Diphosphate <=> Anthranilate + 5-Phospho-alpha-D-ribose 1-diphosphate (R01073, EC 2.4.2.18). Catalysed by anthranilate phosphoribosyltransferase: trpD (FV141_05455).
3) N-(5-Phospho-D-ribosyl)anthranilate <=> 1-(2-Carboxyphenylamino)-1-deoxy-D-ribulose 5-phosphate (R03509, EC 5.3.1.24). Catalysed by phosphoribosyl isomerase A: priA.
4) 1-(2-Carboxyphenylamino)-1-deoxy-D-ribulose 5-phosphate <=> Indoleglycerol phosphate. 1-(2-Carboxyphenylamino)-1-deoxy-D-ribulose 5-phosphate <=> Indoleglycerol phosphate + CO2 + H2O (R03508, EC 4.1.1.48). Catalysed by indole-3-glycerol phosphate synthase: trpC (FV141_07370).
5) Indoleglycerol phosphate <=> L-Tryptophan. L-Serine + Indoleglycerol phosphate <=> L-Tryptophan + D-Glyceraldehyde 3-phosphate + H2O (R02722, EC 4.2.1.20). Catalysed by tryptophan synthase alpha chain: FV141_07360; tryptophan synthase beta chain: trpB (FV141_03580), trpB (FV141_07365).

## Trehalose biosynthesis, D-glucose-1P => trehalose (module M00565, partly present)
1) D-Glucose 1-phosphate <=> ADP-glucose. ATP + D-Glucose 1-phosphate <=> Diphosphate + ADP-glucose (R00948, EC 2.7.7.27). Catalysed by glucose-1-phosphate adenylyltransferase: FV141_02685, glgC (FV141_06835).
2) ADP-glucose <=> Amylose. Reaction R02421. No gene is listed for this step.
3) Amylose <=> Starch (R02110, EC 2.4.1.18). Catalysed by 1,4-alpha-glucan branching enzyme: glgB (FV141_04355).
4) Starch <=> Maltodextrin. Starch + n H2O <=> (n+1) Maltodextrin (R11261, EC 3.2.1.68). Catalysed by isoamylase: glgX (FV141_04380), glgX (FV141_05995).
5) Maltodextrin <=> 1-alpha-D-[(1->4)-alpha-D-Glucosyl](n-1)-alpha-D-glucopyranoside (R01824, EC 5.4.99.15). Catalysed by (1->4)-alpha-D-glucan 1-alpha-D-glucosylmutase: treY (FV141_11165).
6) 1-alpha-D-[(1->4)-alpha-D-Glucosyl](n-1)-alpha-D-glucopyranoside <=> alpha,alpha-Trehalose. 1-alpha-D-[(1->4)-alpha-D-Glucosyl](n-1)-alpha-D-glucopyranoside + H2O <=> alpha,alpha-Trehalose + Maltodextrin (R11256, EC 3.2.1.141). Catalysed by maltooligosyltrehalose trehalohydrolase: treZ (FV141_11160).

## Ornithine-ammonia cycle (module M00978, partly present)
1) Ammonia <=> L-Glutamine. ATP + L-Glutamate + Ammonia <=> ADP + Orthophosphate + L-Glutamine (R00253, EC 6.3.1.2). Catalysed by glutamine synthetase: FV141_00730, glnA (FV141_05320), glnA (FV141_07960).
2) L-Glutamine <=> Carbamoyl phosphate. 2 ATP + L-Glutamine + HCO3- + H2O <=> 2 ADP + Orthophosphate + L-Glutamate + Carbamoyl phosphate (R00575, EC 6.3.5.5). Catalysed by carbamoyl-phosphate synthase large subunit: carB (FV141_07540); carbamoyl-phosphate synthase small subunit: carA (FV141_07545).
3) Carbamoyl phosphate <=> L-Citrulline. Carbamoyl phosphate + L-Ornithine <=> Orthophosphate + L-Citrulline (R01398, EC 2.1.3.3). Catalysed by ornithine carbamoyltransferase: argF (FV141_07800).
4) L-Citrulline <=> N-(L-Arginino)succinate. ATP + L-Citrulline + L-Aspartate <=> AMP + Diphosphate + N-(L-Arginino)succinate (R01954, EC 6.3.4.5). Catalysed by argininosuccinate synthase: argG (FV141_06075).
5) N-(L-Arginino)succinate <=> L-Arginine. N-(L-Arginino)succinate <=> Fumarate + L-Arginine (R01086, EC 4.3.2.1). Catalysed by argininosuccinate lyase: argH (FV141_07790).
6) L-Arginine <=> CO2 + Ammonia. Reaction R13308. No gene is listed for this step.

## Phenylalanine biosynthesis, chorismate => phenylpyruvate => phenylalanine (module M00024, partly present)
1) Chorismate <=> Prephenate (R01715, EC 5.4.99.5). Catalysed by chorismate mutase: FV141_11495.
2) Prephenate <=> Phenylpyruvate. Prephenate <=> Phenylpyruvate + H2O + CO2 (R01373, EC 4.2.1.51). Catalysed by prephenate dehydratase: pheA (FV141_00910).
3) Phenylpyruvate <=> L-Phenylalanine. L-Phenylalanine + 2-Oxoglutarate <=> Phenylpyruvate + L-Glutamate (R00694, EC 2.6.1.9). Catalysed by histidinol-phosphate aminotransferase: hisC, FV141_07945.

## Zeaxanthin biosynthesis, lycopene => beta-carotene => zeaxanthin (module M01045, partly present)
1) Lycopene <=> gamma-Carotene (R05341, EC 5.5.1.19). Catalysed by lycopene beta-cyclase: FV141_01770.
2) gamma-Carotene <=> beta-Carotene (R03824, EC 5.5.1.19). Catalysed by lycopene beta-cyclase: FV141_01770.
3) beta-Carotene <=> beta-Cryptoxanthin. Reaction R07558. No gene is listed for this step.
4) beta-Cryptoxanthin <=> Zeaxanthin. Reaction R07559. No gene is listed for this step.

## Further reactions
- OPC8-CoA <=> trans-2-Enoyl-OPC8-CoA. OPC8-CoA + FAD <=> trans-2-Enoyl-OPC8-CoA + FADH2 (R07888, EC 1.3.3.6). Catalysed by acyl-CoA oxidase: FV141_03035.
- 3-Oxo-OPC8-CoA <=> OPC6-CoA. OPC6-CoA + Acetyl-CoA <=> CoA + 3-Oxo-OPC8-CoA (R07891, EC 2.3.1.16). Catalysed by acetyl-CoA acyltransferase: FV141_05875.
- OPC6-CoA <=> trans-2-Enoyl-OPC6-CoA. OPC6-CoA + FAD <=> trans-2-Enoyl-OPC6-CoA + FADH2 (R07892, EC 1.3.3.6). Catalysed by acyl-CoA oxidase: FV141_03035.
- 3-Oxo-OPC6-CoA <=> OPC4-CoA. OPC4-CoA + Acetyl-CoA <=> CoA + 3-Oxo-OPC6-CoA (R07895, EC 2.3.1.16). Catalysed by acetyl-CoA acyltransferase: FV141_05875.
- OPC4-CoA <=> trans-2-Enoyl-OPC4-CoA. OPC4-CoA + FAD <=> trans-2-Enoyl-OPC4-CoA + FADH2 (R07896, EC 1.3.3.6). Catalysed by acyl-CoA oxidase: FV141_03035.
- 3-Oxo-OPC4-CoA <=> (+)-7-Isojasmonic acid CoA. (+)-7-Isojasmonic acid CoA + Acetyl-CoA <=> CoA + 3-Oxo-OPC4-CoA (R07899, EC 2.3.1.16). Catalysed by acetyl-CoA acyltransferase: FV141_05875.
- Acetyl-CoA <=> Acetoacetyl-CoA. 2 Acetyl-CoA <=> CoA + Acetoacetyl-CoA (R00238, EC 2.3.1.16, 2.3.1.9). Catalysed by acetyl-CoA C-acetyltransferase: FV141_03045, FV141_04310, FV141_10380; acetyl-CoA acyltransferase: FV141_05875.
- 5-Methylphenazine-1-carboxylate <=> Pyocyanine. 5-Methylphenazine-1-carboxylate + NADH + Oxygen <=> Pyocyanine + NAD+ + CO2 + H2O (R11346, EC 1.14.13.218). Catalysed by 5-methylphenazine-1-carboxylate 1-monooxygenase: FV141_06960.
- 2-Phosphoglycolate <=> Glycolate. 2-Phosphoglycolate + H2O <=> Glycolate + Orthophosphate (R01334, EC 3.1.3.18). Catalysed by phosphoglycolate phosphatase: FV141_06540.
- Glycolate + Oxygen <=> Glyoxylate + Hydrogen peroxide (R00475, EC 1.1.3.15). Catalysed by glycolate dehydrogenase FAD-linked subunit: FV141_11430.
- Hydrogen peroxide <=> Oxygen. 2 Hydrogen peroxide <=> Oxygen + 2 H2O (R00009, EC 1.11.1.6). Catalysed by catalase: FV141_01660, FV141_13075.
- Glycine <=> L-Serine. 5,10-Methylenetetrahydrofolate + Glycine + H2O <=> Tetrahydrofolate + L-Serine (R00945, EC 2.1.2.1). Catalysed by glycine hydroxymethyltransferase: FV141_04170.
- Glycine <=> Ammonia. Glycine + Tetrahydrofolate + NAD+ <=> 5,10-Methylenetetrahydrofolate + Ammonia + CO2 + NADH + H+ (R01221, EC 1.4.1.27). Catalysed by glycine cleavage system P protein (glycine dehydrogenase): gcvP (FV141_06325); dihydrolipoyl dehydrogenase: lpdA (FV141_07900); glycine cleavage system T protein (aminomethyltransferase): gcvT (FV141_05365); glycine cleavage system H protein: gcvH (FV141_06300).
- 2-Methoxy-6-all-trans-polyprenyl-1,4-benzoquinol <=> 5-Methoxy-2-methyl-3-(all-trans-polyprenyl)benzene-1,4-diol. S-Adenosyl-L-methionine + 2-Methoxy-6-all-trans-polyprenyl-1,4-benzoquinol <=> S-Adenosyl-L-homocysteine + 5-Methoxy-2-methyl-3-(all-trans-polyprenyl)benzene-1,4-diol (R09737, EC 2.1.1.201). Catalysed by demethylmenaquinone methyltransferase / 2-methoxy-6-polyprenyl-1,4-benzoquinol methylase: FV141_02865.
- D-Fructose 6-phosphate <=> D-Mannose 6-phosphate. D-Mannose 6-phosphate <=> D-Fructose 6-phosphate (R00772, EC 5.3.1.8). Catalysed by mannose-6-phosphate isomerase: manA (FV141_11050); glucose/mannose-6-phosphate isomerase: FV141_09295.
- D-Mannose 6-phosphate <=> D-Mannose 1-phosphate (R01818, EC 5.4.2.8). Catalysed by phosphomannomutase: FV141_09315, FV141_09645.
- D-Mannose 1-phosphate <=> GDP-mannose. GTP + D-Mannose 1-phosphate <=> Diphosphate + GDP-mannose (R00885, EC 2.7.7.13). Catalysed by mannose-1-phosphate guanylyltransferase: FV141_07295; mannose-1-phosphate guanylyltransferase: FV141_09750.
- Uroporphyrinogen III <=> Precorrin 2. 2 S-Adenosyl-L-methionine + Uroporphyrinogen III <=> 2 S-Adenosyl-L-homocysteine + Precorrin 2 (R03194, EC 2.1.1.107). Catalysed by uroporphyrin-III C-methyltransferase: cobA (FV141_02720), cobA (FV141_07160); uroporphyrinogen III methyltransferase / synthase: FV141_11765.
- Anthraniloyl-CoA <=> 2-Methylquinolin-4-ol. Anthraniloyl-CoA + 2 Malonyl-CoA <=> 2-Methylquinolin-4-ol + 3 CO2 + 3 CoA (R12049, EC 2.3.1.-). Catalysed by acyl carrier protein: FV141_08115, FV141_09385.
- Indoleglycerol phosphate <=> Indole. Indoleglycerol phosphate <=> Indole + D-Glyceraldehyde 3-phosphate (R02340, EC 4.2.1.20). Catalysed by tryptophan synthase alpha chain: FV141_07360; tryptophan synthase beta chain: trpB.
- L-Methionine <=> S-Adenosyl-L-methionine. Orthophosphate + Diphosphate + S-Adenosyl-L-methionine <=> ATP + L-Methionine + H2O (R00177, EC 2.5.1.6). Catalysed by S-adenosylmethionine synthetase: FV141_07505.
- (S)-beta-Tyrosyl-[pcp] <=> (S)-3-Chloro-beta-tyrosyl-[pcp]. (S)-beta-Tyrosyl-[pcp] + FADH2 + Cl- + Oxygen + H+ <=> (S)-3-Chloro-beta-tyrosyl-[pcp] + FAD + 2 H2O (R11368, EC 1.14.19.-). Catalysed by flavin reductase: FV141_03660.
- (R)-2-Aza-beta-tyrosyl-[pcp] <=> (R)-2-Aza-3-chloro-beta-tyrosyl-[pcp]. (R)-2-Aza-beta-tyrosyl-[pcp] + FADH2 + Cl- + Oxygen + H+ <=> (R)-2-Aza-3-chloro-beta-tyrosyl-[pcp] + FAD + 2 H2O (R11393, EC 1.14.19.-). Catalysed by flavin reductase: FV141_03660.
- Fe-coproporphyrin III <=> Heme. Fe-coproporphyrin III + 2 Hydrogen peroxide <=> Heme + 2 CO2 + 4 H2O (R11522, EC 1.3.98.5). Catalysed by hydrogen peroxide-dependent heme synthase: FV141_05930.
- L-Arogenate <=> L-Phenylalanine. L-Arogenate <=> L-Phenylalanine + H2O + CO2 (R00691, EC 4.2.1.51). Catalysed by prephenate dehydratase: pheA.
- Cadaverine => N-Hydroxycadaverine. Cadaverine + FADH2 + Oxygen <=> N-Hydroxycadaverine + FAD + H2O (R13598, EC 1.14.13.-). Catalysed by putrescine/cadaverine/1,3-diaminopropane N-hydroxylase: FV141_03415.
- trans,trans-Farnesyl diphosphate <=> di-trans,poly-cis-Undecaprenyl diphosphate. trans,trans-Farnesyl diphosphate + 8 Isopentenyl diphosphate <=> di-trans,poly-cis-Undecaprenyl diphosphate + 8 Diphosphate (R06447, EC 2.5.1.31). Catalysed by undecaprenyl diphosphate synthase: FV141_08235.
